Pathway: Metabolic pathways - Actinomyces gaoshouyii (part 3 of 5)
KEGG pathway actp01100
Organism: Actinomyces gaoshouyii (Prokaryotes > Bacteria > Actinomycetota > Actinomyces)
Genes are placed on KEGG's reference pathway by orthology. The organism may not use every step.

[Heme biosynthesis, bacteria, glutamyl-tRNA => coproporphyrin III => heme (module M00926, partly present)]
3. 5-Aminolevulinate <=> Porphobilinogen. Reaction R00036 (B6G06_09570), as in step 4 of module M00121.
4. Porphobilinogen <=> Hydroxymethylbilane. Reaction R00084 (B6G06_09560), as in step 5 of module M00121.
5. Hydroxymethylbilane <=> Uroporphyrinogen III. Reaction R03165 (B6G06_09565), as in step 6 of module M00121.
6. Uroporphyrinogen III <=> Coproporphyrinogen III. Reaction R03197 (B6G06_09550), as in step 7 of module M00121.
7. Coproporphyrinogen III <=> Coproporphyrin III. Coproporphyrinogen III + 3 Oxygen <=> Coproporphyrin III + 3 Hydrogen peroxide (R04178, EC 1.3.3.15). Catalysed by protoporphyrinogen/coproporphyrinogen III oxidase: B6G06_09555.
8. Coproporphyrin III <=> Fe-coproporphyrin III. Fe-coproporphyrin III + 2 H+ <=> Coproporphyrin III + Fe2+ (R11329, EC 4.99.1.9). Catalysed by protoporphyrin/coproporphyrin ferrochelatase: B6G06_05410, B6G06_09540.
9. Fe-coproporphyrin III <=> Heme. Reaction R11522. No gene is listed for this step.

[Menaquinone biosynthesis, chorismate (+ polyprenyl-PP) => menaquinol (module M00116, partly present)]
1. Chorismate <=> Isochorismate (R01717, EC 5.4.4.2). Catalysed by menaquinone-specific isochorismate synthase: B6G06_08040.
2. Isochorismate <=> 2-Succinyl-5-enolpyruvyl-6-hydroxy-3-cyclohexene-1-carboxylate. Isochorismate + 2-Oxoglutarate <=> 2-Succinyl-5-enolpyruvyl-6-hydroxy-3-cyclohexene-1-carboxylate + CO2 (R08165, EC 2.2.1.9). Catalysed by 2-succinyl-5-enolpyruvyl-6-hydroxy-3-cyclohexene-1-carboxylate synthase: B6G06_08050.
3. 2-Succinyl-5-enolpyruvyl-6-hydroxy-3-cyclohexene-1-carboxylate <=> (1R,6R)-6-Hydroxy-2-succinylcyclohexa-2,4-diene-1-carboxylate. Reaction R08166. No gene is listed for this step.
4. (1R,6R)-6-Hydroxy-2-succinylcyclohexa-2,4-diene-1-carboxylate <=> 2-Succinylbenzoate. 2-Succinylbenzoate + H2O <=> (1R,6R)-6-Hydroxy-2-succinylcyclohexa-2,4-diene-1-carboxylate (R04031, EC 4.2.1.113). Catalysed by o-succinylbenzoate synthase: B6G06_08055.
5. 2-Succinylbenzoate <=> 2-Succinylbenzoyl-CoA. ATP + 2-Succinylbenzoate + CoA <=> AMP + Diphosphate + 2-Succinylbenzoyl-CoA (R04030, EC 6.2.1.26). Catalysed by o-succinylbenzoate---CoA ligase: B6G06_08100.
6. 2-Succinylbenzoyl-CoA <=> 1,4-Dihydroxy-2-naphthoyl-CoA. 2-Succinylbenzoyl-CoA <=> 1,4-Dihydroxy-2-naphthoyl-CoA + H2O (R07263, EC 4.1.3.36). Catalysed by naphthoate synthase: B6G06_08065.
7. 1,4-Dihydroxy-2-naphthoyl-CoA <=> 1,4-Dihydroxy-2-naphthoate. Reaction R07262. No gene is listed for this step.
8. 1,4-Dihydroxy-2-naphthoate + all-trans-Polyprenyl diphosphate <=> Demethylmenaquinol. all-trans-Polyprenyl diphosphate + 1,4-Dihydroxy-2-naphthoate <=> Demethylmenaquinol + Diphosphate + CO2 (R10757, EC 2.5.1.74). Catalysed by 1,4-dihydroxy-2-naphthoate polyprenyltransferase: B6G06_08095.
9. Demethylmenaquinol <=> Menaquinol. Demethylmenaquinol + S-Adenosyl-L-methionine <=> Menaquinol + S-Adenosyl-L-homocysteine (R09736, EC 2.1.1.163). Catalysed by demethylmenaquinone methyltransferase / 2-methoxy-6-polyprenyl-1,4-benzoquinol methylase: B6G06_08035.

[Shikimate pathway, phosphoenolpyruvate + erythrose-4P => chorismate (module M00022, partly present)]
1. Phosphoenolpyruvate + D-Erythrose 4-phosphate <=> 2-Dehydro-3-deoxy-D-arabino-heptonate 7-phosphate. Phosphoenolpyruvate + D-Erythrose 4-phosphate + H2O <=> 2-Dehydro-3-deoxy-D-arabino-heptonate 7-phosphate + Orthophosphate (R01826, EC 2.5.1.54). Catalysed by 3-deoxy-7-phosphoheptulonate synthase: B6G06_05170.
2. 2-Dehydro-3-deoxy-D-arabino-heptonate 7-phosphate <=> 3-Dehydroquinate. 2-Dehydro-3-deoxy-D-arabino-heptonate 7-phosphate <=> 3-Dehydroquinate + Orthophosphate (R03083, EC 4.2.3.4). Catalysed by shikimate kinase / 3-dehydroquinate synthase: B6G06_04275.
3. 3-Dehydroquinate <=> 3-Dehydroshikimate. 3-Dehydroquinate <=> 3-Dehydroshikimate + H2O (R03084, EC 4.2.1.10). Catalysed by 3-dehydroquinate dehydratase I: B6G06_01205.
4. 3-Dehydroshikimate <=> Shikimate. Reaction R02413. No gene is listed for this step.
5. Shikimate <=> Shikimate 3-phosphate. ATP + Shikimate <=> ADP + Shikimate 3-phosphate (R02412, EC 2.7.1.71). Catalysed by shikimate kinase: B6G06_04280; shikimate kinase / 3-dehydroquinate synthase: B6G06_04275.
6. Shikimate 3-phosphate <=> 5-O-(1-Carboxyvinyl)-3-phosphoshikimate. Phosphoenolpyruvate + Shikimate 3-phosphate <=> Orthophosphate + 5-O-(1-Carboxyvinyl)-3-phosphoshikimate (R03460, EC 2.5.1.19). Catalysed by 3-phosphoshikimate 1-carboxyvinyltransferase: B6G06_07315.
7. 5-O-(1-Carboxyvinyl)-3-phosphoshikimate <=> Chorismate. 5-O-(1-Carboxyvinyl)-3-phosphoshikimate <=> Chorismate + Orthophosphate (R01714, EC 4.2.3.5). Catalysed by chorismate synthase: B6G06_04270.

[De novo pyrimidine biosynthesis, glutamine (+ PRPP) => UMP (module M00051, partly present)]
1. L-Glutamine <=> Carbamoyl phosphate. 2 ATP + L-Glutamine + HCO3- + H2O <=> 2 ADP + Orthophosphate + L-Glutamate + Carbamoyl phosphate (R00575, EC 6.3.5.5). Catalysed by carbamoyl-phosphate synthase large subunit: carB (B6G06_04325); carbamoyl-phosphate synthase small subunit: B6G06_04320.
2. Carbamoyl phosphate <=> N-Carbamoyl-L-aspartate. Carbamoyl phosphate + L-Aspartate <=> Orthophosphate + N-Carbamoyl-L-aspartate (R01397, EC 2.1.3.2). Catalysed by aspartate carbamoyltransferase catalytic subunit: B6G06_04310.
3. N-Carbamoyl-L-aspartate <=> (S)-Dihydroorotate. (S)-Dihydroorotate + H2O <=> N-Carbamoyl-L-aspartate (R01993, EC 3.5.2.3). Catalysed by dihydroorotase: B6G06_04315.
4. (S)-Dihydroorotate <=> Orotate. (S)-Dihydroorotate + Quinone <=> Orotate + Hydroquinone (R01868, EC 1.3.5.2). Catalysed by dihydroorotate dehydrogenase: B6G06_03745.
5. Orotate + 5-Phospho-alpha-D-ribose 1-diphosphate <=> Orotidine 5'-phosphate. Orotidine 5'-phosphate + Diphosphate <=> Orotate + 5-Phospho-alpha-D-ribose 1-diphosphate (R01870, EC 2.4.2.10). Catalysed by orotate phosphoribosyltransferase: B6G06_08480.
6. Orotidine 5'-phosphate <=> UMP. Orotidine 5'-phosphate <=> UMP + CO2 (R00965, EC 4.1.1.23). Catalysed by orotidine-5'-phosphate decarboxylase: B6G06_04330.

[Trehalose biosynthesis, D-glucose-1P => trehalose (module M00565, partly present)]
1. D-Glucose 1-phosphate <=> ADP-glucose. ATP + D-Glucose 1-phosphate <=> Diphosphate + ADP-glucose (R00948, EC 2.7.7.27). Catalysed by glucose-1-phosphate adenylyltransferase: B6G06_05255.
2. ADP-glucose <=> Amylose. Reaction R02421. No gene is listed for this step.
3. Amylose <=> Starch (R02110, EC 2.4.1.18). Catalysed by 1,4-alpha-glucan branching enzyme: B6G06_06285.
4. Starch <=> Maltodextrin. Starch + n H2O <=> (n+1) Maltodextrin (R11261, EC 3.2.1.68). Catalysed by isoamylase: B6G06_04045, B6G06_06260.
5. Maltodextrin <=> 1-alpha-D-[(1->4)-alpha-D-Glucosyl](n-1)-alpha-D-glucopyranoside (R01824, EC 5.4.99.15). Catalysed by (1->4)-alpha-D-glucan 1-alpha-D-glucosylmutase: B6G06_04040.
6. 1-alpha-D-[(1->4)-alpha-D-Glucosyl](n-1)-alpha-D-glucopyranoside <=> alpha,alpha-Trehalose. 1-alpha-D-[(1->4)-alpha-D-Glucosyl](n-1)-alpha-D-glucopyranoside + H2O <=> alpha,alpha-Trehalose + Maltodextrin (R11256, EC 3.2.1.141). Catalysed by maltooligosyltrehalose trehalohydrolase: B6G06_04035.

[Pyrimidine deoxyribonucleotide biosynthesis, UDP => dTTP (module M00938, partly present)]
1. UDP <=> dUDP. Reaction R02018 (B6G06_09660, B6G06_00475), as in step 7 of module M00053.
2. dUDP <=> dUTP. Reaction R02331 (B6G06_02520), as in step 8 of module M00053.
3. dUTP <=> dUMP. Reaction R02100. No gene is listed for this step.
4. dUMP <=> dTMP. dUMP + 5,10-Methylenetetrahydrofolate <=> Dihydrofolate + dTMP (R02101, EC 2.1.1.45). Catalysed by thymidylate synthase: B6G06_06080.
5. dTMP <=> dTDP. ATP + dTMP <=> ADP + dTDP (R02094, EC 2.7.4.9). Catalysed by dTMP kinase: B6G06_08770.
6. dTDP <=> dTTP. ATP + dTDP <=> ADP + dTTP (R02093, EC 2.7.4.6). Catalysed by nucleoside-diphosphate kinase: B6G06_02520.

[Pantothenate biosynthesis, valine/L-aspartate => pantothenate (module M00119, partly present)]
1. L-Valine <=> 3-Methyl-2-oxobutanoic acid. Reaction R01214 (B6G06_02625), as in step 5 of module M00019.
2. 3-Methyl-2-oxobutanoic acid <=> 2-Dehydropantoate. 5,10-Methylenetetrahydrofolate + 3-Methyl-2-oxobutanoic acid + H2O <=> Tetrahydrofolate + 2-Dehydropantoate (R01226, EC 2.1.2.11). Catalysed by 3-methyl-2-oxobutanoate hydroxymethyltransferase: B6G06_03915.
3. 2-Dehydropantoate <=> (R)-Pantoate. Reaction R02472. No gene is listed for this step.
4. New starting compound: L-Aspartate <=> beta-Alanine. L-Aspartate <=> beta-Alanine + CO2 (R00489, EC 4.1.1.11). Catalysed by aspartate 1-decarboxylase: B6G06_01600.
5. (R)-Pantoate + beta-Alanine <=> Pantothenate. ATP + (R)-Pantoate + beta-Alanine <=> AMP + Diphosphate + Pantothenate (R02473, EC 6.3.2.1). Catalysed by pantoate--beta-alanine ligase: B6G06_01595.

[Ascorbate degradation, ascorbate => D-xylulose-5P (module M00550, partly present)]
1. Ascorbate <=> L-Ascorbate 6-phosphate. Protein N(pi)-phospho-L-histidine + Ascorbate <=> Protein histidine + L-Ascorbate 6-phosphate (R07671, EC 2.7.1.194). Catalysed by ascorbate PTS system EIIA or EIIAB component: B6G06_04500; ascorbate PTS system EIIC component: B6G06_04505.
2. L-Ascorbate 6-phosphate <=> 3-Dehydro-L-gulonate 6-phosphate. Reaction R07677. No gene is listed for this step.
3. 3-Dehydro-L-gulonate 6-phosphate <=> L-Xylulose 5-phosphate. 3-Dehydro-L-gulonate 6-phosphate + H+ <=> L-Xylulose 5-phosphate + CO2 (R07125, EC 4.1.1.85). Catalysed by 3-dehydro-L-gulonate-6-phosphate decarboxylase: B6G06_01790.
4. L-Xylulose 5-phosphate <=> L-Ribulose 5-phosphate. L-Ribulose 5-phosphate <=> L-Xylulose 5-phosphate (R03244, EC 5.1.3.22). Catalysed by L-ribulose-5-phosphate 3-epimerase: B6G06_01795.
5. L-Ribulose 5-phosphate <=> D-Xylulose 5-phosphate (R05850, EC 5.1.3.4). Catalysed by L-ribulose-5-phosphate 4-epimerase: B6G06_01810.

[Fatty acid biosynthesis, initiation (module M00082, partly present)]
1. Acetyl-CoA <=> Malonyl-CoA. ATP + Acetyl-CoA + HCO3- <=> ADP + Orthophosphate + Malonyl-CoA (R00742, EC 6.4.1.2). Catalysed by acetyl-CoA/propionyl-CoA/long-chain acyl-CoA carboxylase, biotin carboxylase, biotin carboxyl carrier protein: B6G06_04400.
2. Malonyl-CoA <=> Malonyl-[acyl-carrier protein]. Malonyl-CoA + Acyl-carrier protein <=> CoA + Malonyl-[acyl-carrier protein] (R01626, EC 2.3.1.-). Catalysed by fatty acid synthase, bacteria type: B6G06_04410.
3. From the substrate of step 1: Acetyl-CoA <=> Acetyl-[acyl-carrier protein]. Acetyl-CoA + Acyl-carrier protein <=> CoA + Acetyl-[acyl-carrier protein] (R01624, EC 2.3.1.-). Catalysed by fatty acid synthase, bacteria type: B6G06_04410.
4. Acetyl-[acyl-carrier protein] + Malonyl-[acyl-carrier protein] <=> Acetoacetyl-[acp]. Reaction R04355 (B6G06_03820, B6G06_04410), as in step 1 of module M00083.

[Molybdenum cofactor biosynthesis, GTP => molybdenum cofactor (module M00880, partly present)]
1. GTP <=> (8S)-3',8-Cyclo-7,8-dihydroguanosine 5'-triphosphate. GTP + S-Adenosyl-L-methionine + Reduced acceptor <=> (8S)-3',8-Cyclo-7,8-dihydroguanosine 5'-triphosphate + 5'-Deoxyadenosine + L-Methionine + Acceptor (R09394, EC 4.1.99.22). Catalysed by GTP 3',8-cyclase: B6G06_07350.
2. (8S)-3',8-Cyclo-7,8-dihydroguanosine 5'-triphosphate <=> Precursor Z. (8S)-3',8-Cyclo-7,8-dihydroguanosine 5'-triphosphate + H2O <=> Precursor Z + Diphosphate (R11372, EC 4.6.1.17). Catalysed by cyclic pyranopterin monophosphate synthase: B6G06_07370.
3. Precursor Z <=> Molybdopterin. Precursor Z + 2 Thiocarboxy-[sulfur-carrier protein] <=> Molybdopterin + 2 Sulfur-carrier protein (R09395, EC 2.8.1.12). Catalysed by molybdopterin synthase catalytic subunit: B6G06_07360.
4. Molybdopterin <=> Adenylated molybdopterin. Reaction R09726. No gene is listed for this step.
5. Adenylated molybdopterin <=> Molybdoenzyme molybdenum cofactor. Adenylated molybdopterin + Molybdate <=> Molybdoenzyme molybdenum cofactor + AMP + H2O (R09735, EC 2.10.1.1). Catalysed by molybdopterin molybdotransferase: B6G06_00945, B6G06_07365.

[Phenylalanine biosynthesis, chorismate => phenylpyruvate => phenylalanine (module M00024, partly present)]
1. Chorismate <=> Prephenate (R01715, EC 5.4.99.5). Catalysed by chorismate mutase: B6G06_02400.
2. Prephenate <=> Phenylpyruvate. Prephenate <=> Phenylpyruvate + H2O + CO2 (R01373, EC 4.2.1.51). Catalysed by prephenate dehydratase: B6G06_00235.
3. Phenylpyruvate <=> L-Phenylalanine. L-Phenylalanine + 2-Oxoglutarate <=> Phenylpyruvate + L-Glutamate (R00694, EC 2.6.1.1, 2.6.1.9). Catalysed by aspartate aminotransferase: B6G06_01870; histidinol-phosphate aminotransferase: B6G06_00165, B6G06_05535.

[Tyrosine biosynthesis, chorismate => HPP => tyrosine (module M00025, partly present)]
1. Chorismate <=> Prephenate. Reaction R01715 (B6G06_02400), as in step 1 of module M00024.
2. Prephenate <=> 3-(4-Hydroxyphenyl)pyruvate. Prephenate + NAD+ <=> 3-(4-Hydroxyphenyl)pyruvate + CO2 + NADH + H+ (R01728, EC 1.3.1.12). Catalysed by prephenate dehydrogenase: B6G06_04665.
3. 3-(4-Hydroxyphenyl)pyruvate <=> L-Tyrosine. L-Tyrosine + 2-Oxoglutarate <=> 3-(4-Hydroxyphenyl)pyruvate + L-Glutamate (R00734, EC 2.6.1.1, 2.6.1.9). Catalysed by aspartate aminotransferase: B6G06_01870; histidinol-phosphate aminotransferase: B6G06_00165, B6G06_05535.

[C10-C20 isoprenoid biosynthesis, bacteria (module M00364, partly present)]
1. Dimethylallyl diphosphate + Isopentenyl diphosphate <=> Geranyl diphosphate. Dimethylallyl diphosphate + Isopentenyl diphosphate <=> Diphosphate + Geranyl diphosphate (R01658, EC 2.5.1.1). Catalysed by geranylgeranyl diphosphate synthase, type I: B6G06_05155.
2. Geranyl diphosphate + Isopentenyl diphosphate <=> trans,trans-Farnesyl diphosphate. Geranyl diphosphate + Isopentenyl diphosphate <=> Diphosphate + trans,trans-Farnesyl diphosphate (R02003, EC 2.5.1.10). Catalysed by geranylgeranyl diphosphate synthase, type I: B6G06_05155.
3. trans,trans-Farnesyl diphosphate + Isopentenyl diphosphate <=> Geranylgeranyl diphosphate. trans,trans-Farnesyl diphosphate + Isopentenyl diphosphate <=> Diphosphate + Geranylgeranyl diphosphate (R02061, EC 2.5.1.29). Catalysed by geranylgeranyl diphosphate synthase, type I: B6G06_05155.

[Pyrimidine ribonucleotide biosynthesis, UMP => UDP/UTP,CDP/CTP (module M00052, partly present)]
1. UMP <=> UDP. ATP + UMP <=> ADP + UDP (R00158, EC 2.7.4.22). Catalysed by uridylate kinase: B6G06_05890.
2. UDP <=> UTP. ATP + UDP <=> ADP + UTP (R00156, EC 2.7.4.6). Catalysed by nucleoside-diphosphate kinase: B6G06_02520.
3. UTP <=> CTP. Reaction R00571 or R00573. No gene is listed for this step.
4. CTP <=> CDP. ATP + CDP <=> ADP + CTP (R00570, EC 2.7.4.6). Catalysed by nucleoside-diphosphate kinase: B6G06_02520.

[C1-unit interconversion, prokaryotes (module M00140, partly present)]
1. Tetrahydrofolate <=> 5,10-Methylenetetrahydrofolate. 5,10-Methylenetetrahydrofolate + Glycine + H2O <=> Tetrahydrofolate + L-Serine (R00945, EC 2.1.2.1). Catalysed by glycine hydroxymethyltransferase: B6G06_06560.
2. 5,10-Methylenetetrahydrofolate <=> 5,10-Methenyltetrahydrofolate. 5,10-Methylenetetrahydrofolate + NADP+ <=> 5,10-Methenyltetrahydrofolate + NADPH (R01220, EC 1.5.1.5). Catalysed by methylenetetrahydrofolate dehydrogenase (NADP+) / methenyltetrahydrofolate cyclohydrolase: B6G06_06555.
3. 5,10-Methenyltetrahydrofolate <=> 10-Formyltetrahydrofolate. 5,10-Methenyltetrahydrofolate + H2O <=> 10-Formyltetrahydrofolate + H+ (R01655, EC 3.5.4.9). Catalysed by methylenetetrahydrofolate dehydrogenase (NADP+) / methenyltetrahydrofolate cyclohydrolase: B6G06_06555.
4. 10-Formyltetrahydrofolate <=> Tetrahydrofolate. Reaction R00943. No gene is listed for this step.

[Assimilatory sulfate reduction, sulfate => H2S (module M00176, partly present)]
1. Sulfate <=> Adenylyl sulfate. ATP + Sulfate <=> Diphosphate + Adenylyl sulfate (R00529, EC 2.7.7.4). Catalysed by sulfate adenylyltransferase subunit 1: B6G06_02445; sulfate adenylyltransferase subunit 2: B6G06_02450.
2. Adenylyl sulfate <=> 3'-Phosphoadenylyl sulfate. Reaction R00509. No gene is listed for this step.
3. 3'-Phosphoadenylyl sulfate <=> Sulfite. Thioredoxin + 3'-Phosphoadenylyl sulfate <=> Thioredoxin disulfide + Sulfite + Adenosine 3',5'-bisphosphate (R02021, EC 1.8.4.8). Catalysed by phosphoadenosine phosphosulfate reductase: B6G06_02455.
4. Sulfite <=> Hydrogen sulfide. Hydrogen sulfide + 6 Oxidized ferredoxin + 3 H2O <=> Sulfite + 6 Reduced ferredoxin + 6 H+ (R00859, EC 1.8.7.1). Catalysed by sulfite reductase (ferredoxin): B6G06_02460.

[Denitrification, nitrate => nitrogen (module M00529, partly present)]
1. Nitrate <=> Nitrite. Reaction R00798 (B6G06_07390, B6G06_07395, B6G06_07405), as in step 1 of module M00530.
2. Nitrite <=> Nitric oxide. Nitric oxide + H2O + Ferricytochrome c <=> Nitrite + Ferrocytochrome c + H+ (R00783, EC 1.7.2.1). Catalysed by nitrite reductase (NO-forming): B6G06_07330. Alternatively: Nitric oxide + H2O + Oxidized azurin <=> Nitrite + Reduced azurin + H+ (R00785, EC 1.7.2.1). Catalysed by nitrite reductase (NO-forming): B6G06_07330.
3. Nitric oxide <=> Nitrous oxide. Reaction R00294. No gene is listed for this step.
4. Nitrous oxide <=> Nitrogen. Reaction R02804. No gene is listed for this step.

[Isoleucine biosynthesis, pyruvate => 2-oxobutanoate (module M00535, partly present)]
1. Pyruvate <=> (R)-2-Methylmalate. Reaction R07399. No gene is listed for this step.
2. (R)-2-Methylmalate <=> 2-Methylmaleate. (R)-2-Methylmalate <=> 2-Methylmaleate + H2O (R03896, EC 4.2.1.35). Catalysed by 3-isopropylmalate/(R)-2-methylmalate dehydratase large subunit: B6G06_03185; 3-isopropylmalate/(R)-2-methylmalate dehydratase small subunit: B6G06_03190.
3. 2-Methylmaleate <=> D-erythro-3-Methylmalate. 2-Methylmaleate + H2O <=> D-erythro-3-Methylmalate (R03898, EC 4.2.1.35). Catalysed by 3-isopropylmalate/(R)-2-methylmalate dehydratase large subunit: B6G06_03185; 3-isopropylmalate/(R)-2-methylmalate dehydratase small subunit: B6G06_03190.
4. D-erythro-3-Methylmalate <=> 2-Oxobutanoate. 2-Oxobutanoate + CO2 + NADH + H+ <=> D-erythro-3-Methylmalate + NAD+ (R00994, EC 1.1.1.85). Catalysed by 3-isopropylmalate dehydrogenase: B6G06_02620.

[Glycine cleavage system (module M00621, partly present)]
1. Glycine + Lipoylprotein <=> [Protein]-S8-aminomethyldihydrolipoyllysine + CO2. Reaction R03425. No gene is listed for this step.
2. [Protein]-S8-aminomethyldihydrolipoyllysine + Tetrahydrofolate <=> Dihydrolipoylprotein + 5,10-Methylenetetrahydrofolate + Ammonia (R04125, EC 2.1.2.10). Catalysed by glycine cleavage system T protein (aminomethyltransferase): B6G06_03055.
3. Dihydrolipoylprotein <=> Lipoylprotein. Dihydrolipoylprotein + NAD+ <=> Lipoylprotein + NADH + H+ (R03815, EC 1.8.1.4). Catalysed by dihydrolipoyl dehydrogenase: B6G06_03980.
4. From the substrate of step 2: Glycine + Tetrahydrofolate <=> Ammonia + 5,10-Methylenetetrahydrofolate. Glycine + Tetrahydrofolate + NAD+ <=> 5,10-Methylenetetrahydrofolate + Ammonia + CO2 + NADH + H+ (R01221, EC 1.4.1.27). Catalysed by dihydrolipoyl dehydrogenase: B6G06_03980; glycine cleavage system T protein (aminomethyltransferase): B6G06_03055.

[Galactose degradation, Leloir pathway, galactose => alpha-D-glucose-1P (module M00632, partly present)]
1. D-Galactose <=> alpha-D-Galactose (R10619, EC 5.1.3.3). Catalysed by aldose 1-epimerase: B6G06_01830.
2. alpha-D-Galactose <=> alpha-D-Galactose 1-phosphate. ATP + alpha-D-Galactose <=> ADP + alpha-D-Galactose 1-phosphate (R01092, EC 2.7.1.6). Catalysed by galactokinase: B6G06_06535.
3. alpha-D-Galactose 1-phosphate + UDP-glucose <=> UDP-alpha-D-galactose + D-Glucose 1-phosphate. Reaction R00955. No gene is listed for this step.
4. UDP-alpha-D-galactose <=> UDP-glucose. UDP-glucose <=> UDP-alpha-D-galactose (R00291, EC 5.1.3.2). Catalysed by UDP-glucose 4-epimerase: B6G06_07820.

[Cysteine biosynthesis, methionine => cysteine (module M00609, partly present)]
1. L-Methionine <=> S-Adenosyl-L-methionine. Orthophosphate + Diphosphate + S-Adenosyl-L-methionine <=> ATP + L-Methionine + H2O (R00177, EC 2.5.1.6). Catalysed by S-adenosylmethionine synthetase: B6G06_04355.
2. S-Adenosyl-L-methionine <=> S-Adenosyl-L-homocysteine. Reaction R10404. No gene is listed for this step.
3. S-Adenosyl-L-homocysteine <=> S-Ribosyl-L-homocysteine. S-Adenosyl-L-homocysteine + H2O <=> S-Ribosyl-L-homocysteine + Adenine (R00194, EC 3.2.2.9). Catalysed by adenosylhomocysteine nucleosidase: B6G06_09750.
4. S-Ribosyl-L-homocysteine <=> L-Homocysteine. S-Ribosyl-L-homocysteine <=> (S)-4,5-Dihydroxypentane-2,3-dione + L-Homocysteine (R01291, EC 4.4.1.21). Catalysed by S-ribosylhomocysteine lyase: B6G06_09740.
5. L-Homocysteine <=> L-Cystathionine. Reaction R10305. No gene is listed for this step.
6. L-Cystathionine <=> L-Cysteine. Reaction R01001. No gene is listed for this step.

[Glycogen degradation, glycogen => glucose-6P (module M00855, partly present)]
1. Starch <=> D-Glucose 1-phosphate. Starch + Orthophosphate <=> Amylose + D-Glucose 1-phosphate (R02111, EC 2.4.1.1). Catalysed by glycogen phosphorylase: B6G06_06290; 4-alpha-glucanotransferase: B6G06_02200.
2. D-Glucose 1-phosphate <=> D-Glucose 6-phosphate (R08639, EC 5.4.2.2). Catalysed by phosphoglucomutase: B6G06_00175.

[Further reactions]
* Propanoyl-CoA <=> (S)-Methylmalonyl-CoA. ATP + Propanoyl-CoA + HCO3- <=> ADP + Orthophosphate + (S)-Methylmalonyl-CoA (R01859, EC 6.4.1.3). Catalysed by propionyl-CoA carboxylase beta subunit: B6G06_04405; acetyl-CoA/propionyl-CoA/long-chain acyl-CoA carboxylase, biotin carboxylase, biotin carboxyl carrier protein: B6G06_04400.
* Long-chain trans-2-enoyl-[acyl-carrier protein] => Long-chain acyl-[acyl-carrier protein]. Long-chain acyl-[acyl-carrier protein] + NAD+ <=> Long-chain trans-2-enoyl-[acyl-carrier protein] + NADH + H+ (R13261, EC 1.3.1.118). Catalysed by meromycolic acid enoyl-[acyl-carrier protein] reductase: B6G06_05275.
* Very-long-chain trans-2-enoyl-[acyl-carrier protein] => Very-long-chain acyl-[acyl-carrier protein]. Very-long-chain acyl-[acyl-carrier protein] + NAD+ <=> Very-long-chain trans-2-enoyl-[acyl-carrier protein] + NADH + H+ (R13265, EC 1.3.1.118). Catalysed by meromycolic acid enoyl-[acyl-carrier protein] reductase: B6G06_05275.
* Ultra-long-chain mono-unsaturated trans-2-enoyl-[acyl-carrier protein] <=> Ultra-long-chain mono-unsaturated acyl-[acyl-carrier protein]. Ultra-long-chain mono-unsaturated acyl-[acyl-carrier protein] + NAD+ <=> Ultra-long-chain mono-unsaturated trans-2-enoyl-[acyl-carrier protein] + NADH + H+ (R13269, EC 1.3.1.118). Catalysed by meromycolic acid enoyl-[acyl-carrier protein] reductase: B6G06_05275.
* Ultra-long-chain di-unsaturated trans-2-enoyl-[acyl-carrier protein] <=> Ultra-long-chain di-unsaturated acyl-[acyl-carrier protein]. Ultra-long-chain di-unsaturated acyl-[acyl-carrier protein] + NAD+ <=> Ultra-long-chain di-unsaturated trans-2-enoyl-[acyl-carrier protein] + NADH + H+ (R13273, EC 1.3.1.118). Catalysed by meromycolic acid enoyl-[acyl-carrier protein] reductase: B6G06_05275.
* Pyruvate <=> Phosphoenolpyruvate. ATP + Pyruvate + Orthophosphate <=> AMP + Phosphoenolpyruvate + Diphosphate (R00206, EC 2.7.9.1). Catalysed by pyruvate, orthophosphate dikinase: B6G06_08115.
* 2-Oxoglutarate <=> L-Glutamate. L-Glutamate + NADP+ + H2O <=> 2-Oxoglutarate + Ammonia + NADPH + H+ (R00248, EC 1.4.1.4). Catalysed by glutamate dehydrogenase (NADP+): B6G06_08370.
* D-Erythrose 4-phosphate + Glycerone phosphate <=> Sedoheptulose 1,7-bisphosphate. Sedoheptulose 1,7-bisphosphate <=> Glycerone phosphate + D-Erythrose 4-phosphate (R01829, EC 4.1.2.13). Catalysed by fructose-bisphosphate aldolase, class II: B6G06_08460.
* 5'-Methylthioadenosine <=> 5-Methylthio-D-ribose. 5'-Methylthioadenosine + H2O <=> Adenine + 5-Methylthio-D-ribose (R01401, EC 3.2.2.9). Catalysed by adenosylhomocysteine nucleosidase: B6G06_09750.
* 5'-Methylthioadenosine <=> S-Methyl-5-thio-D-ribose 1-phosphate. 5'-Methylthioadenosine + Orthophosphate <=> Adenine + S-Methyl-5-thio-D-ribose 1-phosphate (R01402, EC 2.4.2.28). Catalysed by purine-nucleoside/S-methyl-5'-thioadenosine phosphorylase / adenosine deaminase: B6G06_05645.
* Dolichyl phosphate D-mannose + [Protein]-L-serine <=> (Man)1 (Ser/Thr)1. Dolichyl phosphate D-mannose + [Protein]-L-serine <=> Dolichyl phosphate + G13027 (R07620, EC 2.4.1.109). Catalysed by dolichyl-phosphate-mannose-protein mannosyltransferase: B6G06_00975.
* L-2-Aminoadipate <=> 2-Oxoadipate. L-2-Aminoadipate + 2-Oxoglutarate <=> 2-Oxoadipate + L-Glutamate (R01939, EC 2.6.1.39). Catalysed by 2-aminoadipate transaminase: B6G06_09940.
* D-Glycerate <=> 2-Phospho-D-glycerate. D-Glycerate + ATP <=> 2-Phospho-D-glycerate + ADP (R08572, EC 2.7.1.165). Catalysed by glycerate 2-kinase: B6G06_02245, B6G06_03765.
* Glyoxylate + L-Glutamate <=> 2-Oxoglutarate + Glycine. Glycine + 2-Oxoglutarate <=> Glyoxylate + L-Glutamate (R00372, EC 2.6.1.-). Catalysed by 2-aminoadipate transaminase: B6G06_09940.
* Glyoxylate <=> Glycine. L-Alanine + Glyoxylate <=> Pyruvate + Glycine (R00369, EC 2.6.1.-). Catalysed by 2-aminoadipate transaminase: B6G06_09940.
* Malonyl-[acp] methyl ester <=> 3-Ketoglutaryl-[acp] methyl ester. Malonyl-[acp] methyl ester + Malonyl-[acyl-carrier protein] <=> 3-Ketoglutaryl-[acp] methyl ester + CO2 + Acyl-carrier protein (R10115, EC 2.3.1.179). Catalysed by 3-oxoacyl-[acyl-carrier-protein] synthase II: B6G06_03820.
* 3-Ketoglutaryl-[acp] methyl ester <=> 3-Hydroxyglutaryl-[acp] methyl ester. 3-Ketoglutaryl-[acp] methyl ester + NADPH + H+ <=> 3-Hydroxyglutaryl-[acp] methyl ester + NADP+ (R10116, EC 1.1.1.100). Catalysed by 3-oxoacyl-[acyl-carrier protein] reductase: B6G06_08945.
* Glutaryl-[acp] methyl ester <=> 3-Ketopimeloyl-[acp] methyl ester. Glutaryl-[acp] methyl ester + Malonyl-[acyl-carrier protein] <=> 3-Ketopimeloyl-[acp] methyl ester + CO2 + Acyl-carrier protein (R10119, EC 2.3.1.179). Catalysed by 3-oxoacyl-[acyl-carrier-protein] synthase II: B6G06_03820.
* 3-Ketopimeloyl-[acp] methyl ester <=> 3-Hydroxypimeloyl-[acp] methyl ester. 3-Ketopimeloyl-[acp] methyl ester + NADPH + H+ <=> 3-Hydroxypimeloyl-[acp] methyl ester + NADP+ (R10120, EC 1.1.1.100). Catalysed by 3-oxoacyl-[acyl-carrier protein] reductase: B6G06_08945.
* Guanosine <=> alpha-D-Ribose 1-phosphate. Guanosine + Orthophosphate <=> Guanine + alpha-D-Ribose 1-phosphate (R02147, EC 2.4.2.1). Catalysed by purine-nucleoside phosphorylase: B6G06_00570; purine-nucleoside/S-methyl-5'-thioadenosine phosphorylase / adenosine deaminase: B6G06_05645.
* Thiamin monophosphate <=> Thiamin diphosphate. ATP + Thiamin monophosphate <=> ADP + Thiamin diphosphate (R00617, EC 2.7.4.16). Catalysed by thiamine-monophosphate kinase: B6G06_03225.
* 2-Methoxy-6-all-trans-polyprenyl-1,4-benzoquinol <=> 5-Methoxy-2-methyl-3-(all-trans-polyprenyl)benzene-1,4-diol. S-Adenosyl-L-methionine + 2-Methoxy-6-all-trans-polyprenyl-1,4-benzoquinol <=> S-Adenosyl-L-homocysteine + 5-Methoxy-2-methyl-3-(all-trans-polyprenyl)benzene-1,4-diol (R09737, EC 2.1.1.201). Catalysed by demethylmenaquinone methyltransferase / 2-methoxy-6-polyprenyl-1,4-benzoquinol methylase: B6G06_08035.
* UDP-glucose <=> UDP-glucuronate. UDP-glucose + H2O + 2 NAD+ <=> UDP-glucuronate + 2 NADH + 2 H+ (R00286, EC 1.1.1.22). Catalysed by UDPglucose 6-dehydrogenase: B6G06_02510.
* D-Xylulose <=> D-Xylulose 5-phosphate. ATP + D-Xylulose <=> ADP + D-Xylulose 5-phosphate (R01639, EC 2.7.1.17). Catalysed by xylulokinase: B6G06_01815.
* Nicotinate D-ribonucleotide <=> Deamino-NAD+. ATP + Nicotinate D-ribonucleotide <=> Diphosphate + Deamino-NAD+ (R03005, EC 2.7.7.18). Catalysed by nicotinate-nucleotide adenylyltransferase: B6G06_03390.
* Deamino-NAD+ <=> NAD+. ATP + Deamino-NAD+ + L-Glutamine + H2O <=> AMP + Diphosphate + NAD+ + L-Glutamate (R00257, EC 6.3.5.1). Catalysed by NAD+ synthase (glutamine-hydrolysing): B6G06_00685.
* (Z)-But-2-ene-1,2,3-tricarboxylate <=> (2S,3R)-3-Hydroxybutane-1,2,3-tricarboxylate. (2S,3R)-3-Hydroxybutane-1,2,3-tricarboxylate <=> (Z)-But-2-ene-1,2,3-tricarboxylate + H2O (R04425, EC 4.2.1.99). Catalysed by aconitate hydratase A / 2-methylisocitrate dehydratase: B6G06_05055.
* L-Leucine <=> 4-Methyl-2-oxopentanoate. L-Leucine + 2-Oxoglutarate <=> 4-Methyl-2-oxopentanoate + L-Glutamate (R01090, EC 2.6.1.42). Catalysed by branched-chain amino acid aminotransferase: B6G06_02625.
* Oxaloacetate <=> L-Aspartate. L-Aspartate + 2-Oxoglutarate <=> Oxaloacetate + L-Glutamate (R00355, EC 2.6.1.1). Catalysed by aspartate aminotransferase: B6G06_01870.
* Anthraniloyl-CoA <=> 2-Methylquinolin-4-ol. Anthraniloyl-CoA + 2 Malonyl-CoA <=> 2-Methylquinolin-4-ol + 3 CO2 + 3 CoA (R12049, EC 2.3.1.-). Catalysed by acyl carrier protein: B6G06_03825.
* Indoleglycerol phosphate <=> Indole. Indoleglycerol phosphate <=> Indole + D-Glyceraldehyde 3-phosphate (R02340, EC 4.2.1.20). Catalysed by tryptophan synthase alpha chain: B6G06_05475; tryptophan synthase beta chain: B6G06_05470.
* 5,10-Methylenetetrahydrofolate <=> 5-Methyltetrahydrofolate. 5-Methyltetrahydrofolate + NAD+ <=> 5,10-Methylenetetrahydrofolate + NADH + H+ (R07168, EC 1.5.1.54). Catalysed by methylenetetrahydrofolate reductase (NADH): B6G06_08655.
* 2-Oxo-3-hydroxy-4-phosphobutanoate <=> O-Phospho-4-hydroxy-L-threonine. O-Phospho-4-hydroxy-L-threonine + 2-Oxoglutarate <=> 2-Oxo-3-hydroxy-4-phosphobutanoate + L-Glutamate (R05085, EC 2.6.1.52). Catalysed by phosphoserine aminotransferase: B6G06_09890.
* 2-Dehydro-3-deoxy-D-gluconate <=> 2-Dehydro-3-deoxy-6-phospho-D-gluconate. ATP + 2-Dehydro-3-deoxy-D-gluconate <=> ADP + 2-Dehydro-3-deoxy-6-phospho-D-gluconate (R01541, EC 2.7.1.45). Catalysed by 2-dehydro-3-deoxygluconokinase: B6G06_01800.
* Adenosine <=> Inosine. Adenosine + H2O <=> Inosine + Ammonia (R01560, EC 3.5.4.4). Catalysed by adenosine deaminase: B6G06_01860; purine-nucleoside/S-methyl-5'-thioadenosine phosphorylase / adenosine deaminase: B6G06_05645.
* Inosine <=> Hypoxanthine. Inosine + Orthophosphate <=> Hypoxanthine + alpha-D-Ribose 1-phosphate (R01863, EC 2.4.2.1). Catalysed by purine-nucleoside phosphorylase: B6G06_00570; purine-nucleoside/S-methyl-5'-thioadenosine phosphorylase / adenosine deaminase: B6G06_05645.
* L-Threonine <=> 2-Oxobutanoate. L-Threonine <=> 2-Oxobutanoate + Ammonia (R00996, EC 4.3.1.19). Catalysed by threonine dehydratase: B6G06_01265.
* L-Serine <=> O-Acetyl-L-serine. L-Serine + Acetyl-CoA <=> O-Acetyl-L-serine + CoA (R00586, EC 2.3.1.30). Catalysed by serine O-acetyltransferase: B6G06_02255.
